163 (emmaatlls/git_repository_emma): genome-scale metabolic model of an organism or community that the file does not name
File 163.xml in the GitHub repository emmaatlls/git_repository_emma.

The model has 2685 reactions, 1703 metabolites and 1719 genes. Metabolites by compartment: cytosol 1064, periplasm 340, extracellular space 299.
The model file names no subsystems; reactions are grouped by the subsystem or pathway that their identifiers have in BiGG, VMH, KEGG or MetaCyc, so a group may be only a fragment of its pathway.

Subsystems (reactions, genes):
- Reactions with no subsystem: 311, 24
- Transport, Inner Membrane: 265, 290
- Fatty Acid Metabolism: 155, 17
- Cofactor and Prosthetic Group Biosynthesis: 119, 139
- Transport, Outer Membrane Porin: 117, 15
- Glycerophospholipid metabolism: 111, 30
- Nucleotide Salvage Pathway: 104, 112
- PHAs Metabolism: 96, 8
- Transport, Outer Membrane: 95, 33
- Transport: 95, 118
- Alternate Carbon Metabolism: 92, 127
- Inorganic Ion Transport and Metabolism: 70, 106
- Membrane Lipid Metabolism: 56, 29
- Cell Envelope Biosynthesis: 52, 44
- Arginine and proline metabolism: 50, 64
- Murein Recycling: 37, 40
- Transport, extracellular: 36, 19
- Transport, ABC system: 35, 62
- Oxidative Phosphorylation: 35, 93
- Alginate biosynthesis: 31, 11
- Valine, leucine, and isoleucine metabolism: 25, 27
- Purine and Pyrimidine Biosynthesis: 24, 34
- Aromatic Compounds Degradation, B Ketoadipate pathway: 23, 26
- Alternate Carbon and Nitrogen source, Amines and Polyamines Metabolism: 21, 33
- Alternate Carbon and Nitrogen source, Dipeptide Metabolism: 19, 4
- Nitrogen metabolism: 19, 26
- Tyrosine, Tryptophan, and Phenylalanine Metabolism: 19, 28
- Transport, solvent extrusion: 19, 15
- Glycolysis / Gluconeogenesis: 18, 27
- Threonine and Lysine Metabolism: 17, 28
- Histidine metabolism: 17, 20
- Methionine Metabolism: 16, 26
- Murein Biosynthesis: 16, 15
- Lysine metabolism: 15, 17
- Cysteine Metabolism: 14, 30
- Folate Metabolism: 13, 30
- Pentose phosphate pathway: 13, 13
- Pyruvate metabolism: 12, 18
- Citric Acid Cycle: 12, 16
- Butanoate metabolism: 11, 23
- Valine, leucine and isoleucine degradation: 11, 18
- Xenobiotic tolerance: 11, 6
- Lipopolysaccharide Biosynthesis / Recycling: 11, 5
- Glycine and Serine Metabolism: 10, 23
- ATP-driven transport: 10, 11
- Iron uptake and metabolism: 10, 17
- Alanine and Aspartate Metabolism: 9, 19
- Alternate Carbon and Nitrogen source, D Amino acids Metabolism: 8, 4
- Lipids: 8, 6
- Sulfur metabolism: 8, 9
- Starch and sucrose metabolism: 8, 6
- 4 hydroxyphenylacetate catabolism: 7, 9
- Exchange and demand reactions: 7, 0
- Lipid Metabolism: 7, 2
- Methylglyoxal Metabolism: 7, 17
- Fatty Acid Degradation: 7, 7
- Fatty acid activation: 7, 2
- Phosphate and sulfur: 7, 1
- Glutamate metabolism: 7, 10
- Anaplerotic Reactions: 7, 8
- Tyrosine metabolism: 6, 10
- Carbohydrates and related molecules: 6, 3
- Phenylalanine, tyrosine and tryptophan biosynthesis: 6, 5
- Heavy Metal Tolerance: 6, 3
- Pyrimidine catabolism: 6, 5
- Nucleotide Metabolism: 6, 4
- Metabolite Repair: 6, 1
- Propanoate metabolism: 5, 5
- Secondary transporters: 5, 3
- Amino Acid Metabolism: 5, 3
- Alternate Carbon, Ascorbate and Aldarate Metabolism: 4, 4
- Alternate Carbon and Nitrogen source, Nucleotide Metabolism: 4, 4
- Redox Metabolism: 4, 7
- Aromatic Compound degradation: 4, 3
- Aromatic Compounds Degradation, Phenylacetyl CoA Catabolom: 4, 6
- Glyoxylate Metabolism: 4, 5
- Glyoxylate and dicarboxylate metabolism: 4, 9
- Amino acids and related molecules: 4, 4
- Central Metabolism: 3, 6
- Glycolysis: 3, 3
- Aromatic Acid Breakdown: 3, 3
- TCA cycle: 3, 5
- Tryptophan metabolism: 3, 4
- Glycine, serine and threonine metabolism: 3, 5
- Cell Envelope Biosynthesis, Cellulose Metabolism: 3, 5
- Folate biosynthesis: 3, 3
- Inorganic polyphosphates metabolism: 3, 2
- Fatty acid synthesis: 3, 2
- Vitamin B6 metabolism: 3, 2
- Cofactor and Prosthetic Group Metabolism: 3, 9
- Benzoate degradation: 2, 3
- Vitamins & Cofactor Biosynthesis: 2, 1
- Vitamins and Cofactor Biosynthesis: 2, 2
- Selenoamino acid metabolism: 2, 2
- Phosphonate and phosphinate metabolism: 2, 2
- Purine metabolism: 2, 3
- Glycerolipid metabolism: 2, 6
- beta-Alanine metabolism: 2, 4
- Pyrimidine metabolism: 2, 2
- ROS Detoxification: 2, 5
- Oxidoreduction of electron transfer metabolites: 2, 2
- Fatty acid biosynthesis: 2, 1
- Fructose and mannose metabolism: 2, 2
- NAD Metabolism: 2, 1
- Membrane bioenergetics: 2, 3
- Glutathione metabolism: 2, 4
- Terpenoid backbone biosynthesis: 2, 1
- Channel-type facilitator: 2, 4
- Nucleotides: 2, 3
- Biomass and maintenance functions: 2, 2
- Phosphonate and phosphate metabolism: 2, 0
- Gluconeogenesis: 2, 2
- Phenylalanine metabolism: 2, 4
- Urea cycle and metabolism of amino groups: 1, 1
- Alternate Carbon and Nitrogen source, Hydroxy proline metabolism: 1, 1
- Amino acid metabolism: Valine, Leucine and Isoleucine biosynthesis: 1, 1
- Riboflavin metabolism: 1, 3
- Alternate Carbon, Butanediol Metabolism: 1, 2
- Nucleotides and nucleic acids: 1, 0
- Coenzymes and prosthetic groups: 1, 1
- Ubiquinone Biosynthesis: 1, 1
- Cofactor and Prosthetic Group Biosynthesis, Pantothenate and CoA Biosynthesis: 1, 1
- Lysine degradation: 1, 1
- Other Amino Acid Metabolism: 1, 4
- Carbon metabolism: 1, 1
- Sulfite metabolism: 1, 5
- Alternate Carbon and Nitrogen source, Ectoine Metabolism: 1, 1
- Pyrimidine metabolism (De novo): 1, 1
- Methionine Salvage: 1, 1
- Formaldehyde Metabolism: 1, 1
- Methane metabolism: 1, 11
- PEP-dependent transporter: 1, 0
- Vitamin B12 and protoheme metabolism: 1, 0
- Amino acid metabolism: Alanine, Aspartate and Glutamate metabolism: 1, 1
- Carbohydrate Metabolism: 1, 1
- Hydrogen production: 1, 0
- Stickland Reaction: 1, 1
- Fatty acid elongation: 1, 3
- Alternate Carbon: 1, 1
- Cofactor and Prosthetic Group Biosynthesis, Terpenoid backbone biosynthesis: 1, 1
- Inositol Metabolism: 1, 2
- Other: 1, 0
- NO3 transport: 1, 1
- ORN transport: 1, 1
- Photorespiration/Glyoxylate Degredation: 1, 1
- aminophosphonate metabolism: 1, 1
- Porphyrin and chlorophyll metabolism: 1, 1
- Aromatic Compounds Degradation, Homogentisate pathway: 1, 2
- Calvin cycle/Pentose phosphate pathway: 1, 1
- Purine metabolism (De novo): 1, 1
- Translation: 1, 2
- Glycogen and sucrose metabolism: 1, 0
- Energy Production and Conversion: 1, 0
- Aminosugar metabolism: 1, 1
- UREA CYCLE: 1, 8

Biomass reaction Biomass reaction: 0.000223 10-Formyltetrahydrofolate [cytosol] + 0.513689 L-Alanine [cytosol] + 0.000223 S-Adenosyl-L-methionine [cytosol] + 0.295792 L-Arginine [cytosol] + 0.241055 L-Asparagine [cytosol] + 0.241055 L-Aspartate [cytosol] + 54.1248 ATP [cytosol] + 0.005205 Calcium [cytosol] + 0.005205 Chloride [cytosol] + 0.000576 Coenzyme A [cytosol] + 0.0001 Co2+ [cytosol] + 0.133508 CTP [cytosol] + 0.000709 Copper [cytosol] + 0.09158 L-Cysteine [cytosol] + 0.026166 DATP [cytosol] + 0.027017 DCTP [cytosol] + 0.027017 DGTP [cytosol] + 0.026166 DTTP [cytosol] + 0.000223 Flavin adenine dinucleotide oxidized [cytosol] + 0.006715 Fe2+ [cytosol] + 0.007808 Iron (Fe3+) [cytosol] + 0.26316 L-Glutamine [cytosol] + 0.26316 L-Glutamate [cytosol] + 0.612638 Glycine [cytosol] + 0.215096 GTP [cytosol] + 48.6015 H2O [cytosol] + 0.094738 L-Histidine [cytosol] + 0.290529 L-Isoleucine [cytosol] + 0.195193 Potassium [cytosol] + 0.019456 KDO(2)-lipid IV(A) [periplasm] + 0.450531 L-Leucine [cytosol] + 0.343161 L-Lysine [cytosol] + 0.153686 L-Methionine [cytosol] + 0.008675 Magnesium [cytosol] + 0.000223 5,10-Methylenetetrahydrofolate [cytosol] + 0.000691 Manganese [cytosol] + 0.0001 Menaquinol 8 [cytosol] + 0.013894 Two disacharide linked murein units, pentapeptide crosslinked tetrapeptide (A2pm->D-ala) (middle of chain) [periplasm] + 0.001831 Nicotinamide adenine dinucleotide [cytosol] + 0.000447 Nicotinamide adenine dinucleotide phosphate [cytosol] + 0.017868 Phosphatidylethanolamine (dihexadecanoyl, n-C16:0) [cytosol] + 0.045946 Phosphatidylethanolamine (dihexadecanoyl, n-C16:0) [periplasm] + 0.054154 Phosphatidylethanolamine (dihexadec-9enoyl, n-C16:1) [cytosol] + 0.02106 Phosphatidylethanolamine (dihexadec-9enoyl, n-C16:1) [periplasm] + 0.185265 L-Phenylalanine [cytosol] + 0.000223 Protoheme [cytosol] + 0.221055 L-Proline [cytosol] + 0.000223 Pyridoxal 5'-phosphate [cytosol] + 0.000223 Riboflavin C17H20N4O6 [cytosol] + 0.215792 L-Serine [cytosol] + 0.000223 Siroheme [cytosol] + 0.004338 Sulfate [cytosol] + 0.000223 5,6,7,8-Tetrahydrofolate [cytosol] + 0.000223 Thiamine diphosphate [cytosol] + 0.253687 L-Threonine [cytosol] + 0.056843 L-Tryptophan [cytosol] + 0.137896 L-Tyrosine [cytosol] + 0.144104 UTP [cytosol] + 0.423162 L-Valine [cytosol] + 0.000341 Zinc [cytosol] => 53.95 ADP [cytosol] + 53.95 H+ [cytosol] + 53.9457 Phosphate [cytosol] + 0.773903 Diphosphate [cytosol]